Organism: Mus musculus
Category: Metabolite Pathway / Metabolic
Propagated by homology from PW015979

Summary
Phosphatidylethanolamines (PE) are a class of phospholipids that incorporate a phosphoric acid headgroup into a diacylglycerol backbone. They are the second most abundant phospholipid in eukaryotic cell membranes, and contrary to phosphatidylcholine, it is concentrated with phosphatidylserine in the cell membrane's inner leaflet. In the visualization, all enzymes that are dark green in colour are membrane-localized. The first pathway synthesizes phosphatidylethanolamine from ethanolamine via the Kennedy pathway. First, the cytosol-localized enzyme choline/ethanolamine kinase catalyzes the conversion of choline into phosphocholine. Second, choline-phosphate cytidylyltransferase, localized to the endoplasmic reticulum membrane, catalyzes the conversion of phosphocholine to CDP-choline. Last, choline/ethanolaminephosphotransferase catalyzes phosphatidylcholine biosynthesis from CDP-choline. It requires either magnesium or manganese ions as cofactors. Phosphatidylethanolamine is also synthesized from phosphatidylserine at the mitochondrial inner membrane by phosphatidylserine decarboxylase. Phosphatidylserine, itself, is synthesized using a base-exchange reaction with phosphatidylcholine. This reaction is catalyzed by phosphatidylserine synthase which is located in the endoplasmic reticulum membrane.

Reactions and transport
1. PC(14:1(9Z)/22:2(13Z,16Z)) + L-Serine => Choline + PS(14:1(9Z)/22:2(13Z,16Z)); catalysed by Phosphatidylserine synthase 1 (Ptdss1); EC 2.7.8.-
2. Transport: PS(14:1(9Z)/22:2(13Z,16Z)) [Endoplasmic Reticulum Membrane] => PS(14:1(9Z)/22:2(13Z,16Z)) [Mitochondrial Inner Membrane]
3. PS(14:1(9Z)/22:2(13Z,16Z)) => Carbon dioxide + PE(14:1(9Z)/22:2(13Z,16Z)); catalysed by Phosphatidylserine decarboxylase proenzyme, mitochondrial (Pisd)
4. Transport: PE(14:1(9Z)/22:2(13Z,16Z)) [Endoplasmic Reticulum Membrane] => PE(14:1(9Z)/22:2(13Z,16Z)) [Mitochondrial Inner Membrane]
5. Ethanolamine + Adenosine triphosphate => Adenosine diphosphate + Hydrogen Ion + O-Phosphoethanolamine; catalysed by Choline kinase alpha (Chka); EC 2.7.1.82
6. Cytidine triphosphate + O-Phosphoethanolamine => CDP-Ethanolamine + Pyrophosphate; catalysed by Ethanolamine-phosphate cytidylyltransferase (Pcyt2); EC 2.7.7.14
7. CDP-Ethanolamine + DG(14:1(9Z)/22:2(13Z,16Z)/0:0) => Cytidine monophosphate + PE(14:1(9Z)/22:2(13Z,16Z)); catalysed by Choline/ethanolaminephosphotransferase 1 (Cept1)

Linked pathways
Phosphatidylcholine Biosynthesis via PC(14:1(9Z)/22:2(13Z,16Z))

Proteins
Phosphatidylserine synthase 1 (Ptdss1, Q99LH2); Ethanolamine-phosphate cytidylyltransferase (Pcyt2, Q922E4); Choline kinase alpha (Chka, O54804); Choline/ethanolaminephosphotransferase 1 (Cept1, Q8BGS7); Phosphatidylserine decarboxylase proenzyme, mitochondrial (Pisd, Q8BSF4)

Metabolites
Adenosine diphosphate; Adenosine triphosphate; CDP-Ethanolamine; Carbon dioxide; Choline; Cytidine monophosphate; Cytidine triphosphate; DG(14:1(9Z)/22:2(13Z,16Z)/0:0); Ethanolamine; Hydrogen Ion; L-Serine; O-Phosphoethanolamine; PC(14:1(9Z)/22:2(13Z,16Z)); PE(14:1(9Z)/22:2(13Z,16Z)); PS(14:1(9Z)/22:2(13Z,16Z)); Pyrophosphate

References
PMID 19468303, PMID 15489334, PMID 15161093, PMID 21183079, PMID 10432300, PMID 16141072, PMID 6862014

Pathway: Phosphatidylethanolamine Biosynthesis PE(14:1(9Z)/22:2(13Z,16Z)) (SMP0071333, PW072349)